C5-Branched dibasic acid metabolism in an organism or community that the file does not name
Subsystem of S98_minglc_871_04-11-2021 (andreas-wagner-uzh/community-assembly-2022), a genome-scale metabolic model of an organism or community that the file does not name. It holds 6 reactions.
The model file names no subsystems; reactions are grouped by the subsystem or pathway that their identifiers have in BiGG, VMH, KEGG or MetaCyc, so a group may be only a fragment of its pathway.

- H2O + glx + Propionyl-CoA -> CoA + 2-Hydroxyglutarate in the cytosol. 2-Hydroxyglutarate glyoxylate-lyase (CoA-propanoylating), no gene assigned.
- H2O + 4-Methylene-L-glutamine <-> NH3 + 4-Methylene-L-glutamate in the cytosol. 4-Methylene-L-glutamine amidohydrolase, no gene assigned.
- S-Citramalate -> Pyruvate + Acetate in the cytosol. (3S)-citramalate pyruvate-lyase, no gene assigned.
- Acetyl-CoA + S-Citramalate <-> Acetate + L-Citramalyl-CoA in the cytosol. Acetyl-CoA:citramalate CoA-transferase, no gene assigned.
- Methyloxaloacetate -> CO2 + 2-Oxobutyrate in the cytosol. rxn00736, no gene assigned.
- Succinyl-CoA + Itaconate <-> Succinate + Itaconyl-CoA in the cytosol. Succinyl-CoA:citramalate CoA-transferase, no gene assigned.